Pathway: Lysine biosynthesis - Brachyspira hyodysenteriae B204
KEGG pathway bhyb00300
Organism: Brachyspira hyodysenteriae B204 (Prokaryotes > Bacteria > Spirochaetota > Brachyspira)
Derived from the reference map by orthology, which does not show that the pathway is active here.
Only part of this genome's gene assignments is listed here.
Class: Metabolism > Amino acid metabolism

## Lysine biosynthesis, acetyl-DAP pathway, aspartate => lysine (module M00525, partly present)
1. L-Aspartate => 4-Phospho-L-aspartate. Reaction R00480.
2. 4-Phospho-L-aspartate => L-Aspartate 4-semialdehyde. Reaction R02291.
3. L-Aspartate 4-semialdehyde => (2S,4S)-4-Hydroxy-2,3,4,5-tetrahydrodipicolinate. L-Aspartate 4-semialdehyde + Pyruvate <=> (2S,4S)-4-Hydroxy-2,3,4,5-tetrahydrodipicolinate + H2O (R10147, EC 4.3.3.7). Catalysed by 4-hydroxy-tetrahydrodipicolinate synthase: dapA (B204_001191).
4. (2S,4S)-4-Hydroxy-2,3,4,5-tetrahydrodipicolinate => 2,3,4,5-Tetrahydrodipicolinate. 2,3,4,5-Tetrahydrodipicolinate + NAD+ + H2O <=> (2S,4S)-4-Hydroxy-2,3,4,5-tetrahydrodipicolinate + NADH + H+ (R04198, EC 1.17.1.8). Catalysed by 4-hydroxy-tetrahydrodipicolinate reductase: dapB (B204_001190). Alternatively: 2,3,4,5-Tetrahydrodipicolinate + NADP+ + H2O <=> (2S,4S)-4-Hydroxy-2,3,4,5-tetrahydrodipicolinate + NADPH + H+ (R04199, EC 1.17.1.8). Catalysed by 4-hydroxy-tetrahydrodipicolinate reductase: dapB.
5. 2,3,4,5-Tetrahydrodipicolinate => N-Acetyl-L-2-amino-6-oxopimelate. 2,3,4,5-Tetrahydrodipicolinate + Acetyl-CoA + H2O <=> N-Acetyl-L-2-amino-6-oxopimelate + CoA (R04364, EC 2.3.1.89). Catalysed by tetrahydrodipicolinate N-acetyltransferase: dapD (B204_001189).
6. N-Acetyl-L-2-amino-6-oxopimelate => N6-Acetyl-LL-2,6-diaminoheptanedioate. N6-Acetyl-LL-2,6-diaminoheptanedioate + 2-Oxoglutarate <=> N-Acetyl-L-2-amino-6-oxopimelate + L-Glutamate (R04467, EC 2.6.1.-). Catalysed by aminotransferase: B204_001188.
7. N6-Acetyl-LL-2,6-diaminoheptanedioate <=> LL-2,6-Diaminoheptanedioate. Reaction R02733.
8. LL-2,6-Diaminoheptanedioate <=> meso-2,6-Diaminoheptanedioate (R02735, EC 5.1.1.7). Catalysed by diaminopimelate epimerase: dapF (B204_000740).
9. meso-2,6-Diaminoheptanedioate => L-Lysine. meso-2,6-Diaminoheptanedioate <=> L-Lysine + CO2 (R00451, EC 4.1.1.20). Catalysed by diaminopimelate decarboxylase: lysA (B204_000756).

## Further reactions
UDP-N-acetylmuramoyl-L-alanyl-gamma-D-glutamyl-meso-2,6-diaminopimelate => UDP-N-acetylmuramoyl-L-alanyl-D-glutamyl-6-carboxy-L-lysyl-D-alanyl-D-alanine. ATP + UDP-N-acetylmuramoyl-L-alanyl-gamma-D-glutamyl-meso-2,6-diaminopimelate + D-Alanyl-D-alanine <=> ADP + Orthophosphate + UDP-N-acetylmuramoyl-L-alanyl-D-glutamyl-6-carboxy-L-lysyl-D-alanyl-D-alanine (R04617, EC 6.3.2.10). Catalysed by UDP-N-acetylmuramoyl-tripeptide--D-alanyl-D-alanine ligase: murF (B204_000558).
